A KEGG organism pathway
Organism: Synechocystis sp. PCC 6714 (Prokaryotes > Bacteria > Cyanobacteriota > Synechocystis)
Genes are placed on KEGG's reference pathway by orthology. The organism may not use every step.

## Reaction sequence 1
Step 1: Chorismate => Anthranilate. Chorismate + Ammonia <=> Anthranilate + Pyruvate + H2O (R00985, EC 4.1.3.27). Catalysed by anthranilate synthase component I: trpE (D082_25810); anthranilate synthase component II: trpG (D082_07660). Alternatively: Chorismate + L-Glutamine <=> Anthranilate + Pyruvate + L-Glutamate (R00986, EC 4.1.3.27). Catalysed by anthranilate synthase component I: trpE; anthranilate synthase component II: trpG.
Step 2: Anthranilate <=> N-(5-Phospho-D-ribosyl)anthranilate. N-(5-Phospho-D-ribosyl)anthranilate + Diphosphate <=> Anthranilate + 5-Phospho-alpha-D-ribose 1-diphosphate (R01073, EC 2.4.2.18). Catalysed by anthranilate phosphoribosyltransferase: trpD (D082_19490).
Step 3: N-(5-Phospho-D-ribosyl)anthranilate <=> 1-(2-Carboxyphenylamino)-1-deoxy-D-ribulose 5-phosphate (R03509, EC 5.3.1.24). Catalysed by phosphoribosylanthranilate isomerase: trpF (D082_33760).
Step 4: 1-(2-Carboxyphenylamino)-1-deoxy-D-ribulose 5-phosphate <=> Indoleglycerol phosphate. 1-(2-Carboxyphenylamino)-1-deoxy-D-ribulose 5-phosphate <=> Indoleglycerol phosphate + CO2 + H2O (R03508, EC 4.1.1.48). Catalysed by indole-3-glycerol phosphate synthase: trpC (D082_27710).
Step 5: Indoleglycerol phosphate <=> L-Tryptophan. L-Serine + Indoleglycerol phosphate <=> L-Tryptophan + D-Glyceraldehyde 3-phosphate + H2O (R02722, EC 4.2.1.20). Catalysed by tryptophan synthase alpha chain: trpA (D082_19390); tryptophan synthase beta chain: trpB (D082_28970).

## Reaction sequence 2 (genes listed for only part of it)
Step 1: Phosphoenolpyruvate + D-Erythrose 4-phosphate => 2-Dehydro-3-deoxy-D-arabino-heptonate 7-phosphate. Phosphoenolpyruvate + D-Erythrose 4-phosphate + H2O <=> 2-Dehydro-3-deoxy-D-arabino-heptonate 7-phosphate + Orthophosphate (R01826, EC 2.5.1.54). Catalysed by 3-deoxy-7-phosphoheptulonate synthase: ccmA (D082_21110).
Step 2: 2-Dehydro-3-deoxy-D-arabino-heptonate 7-phosphate => 3-Dehydroquinate. 2-Dehydro-3-deoxy-D-arabino-heptonate 7-phosphate <=> 3-Dehydroquinate + Orthophosphate (R03083, EC 4.2.3.4). Catalysed by 3-dehydroquinate synthase: aroB (D082_27120).
Step 3: 3-Dehydroquinate <=> 3-Dehydroshikimate. 3-Dehydroquinate <=> 3-Dehydroshikimate + H2O (R03084, EC 4.2.1.10). Catalysed by 3-dehydroquinate dehydratase II: aroQ (D082_00150).
Step 4: 3-Dehydroshikimate <=> Shikimate. Reaction R02413. No gene is listed for this step.
Step 5: Shikimate => Shikimate 3-phosphate. ATP + Shikimate <=> ADP + Shikimate 3-phosphate (R02412, EC 2.7.1.71). Catalysed by shikimate kinase: aroK (D082_20980).
Step 6: Shikimate 3-phosphate <=> 5-O-(1-Carboxyvinyl)-3-phosphoshikimate. Phosphoenolpyruvate + Shikimate 3-phosphate <=> Orthophosphate + 5-O-(1-Carboxyvinyl)-3-phosphoshikimate (R03460, EC 2.5.1.19). Catalysed by 3-phosphoshikimate 1-carboxyvinyltransferase: aroA (D082_07480).
Step 7: 5-O-(1-Carboxyvinyl)-3-phosphoshikimate => Chorismate. 5-O-(1-Carboxyvinyl)-3-phosphoshikimate <=> Chorismate + Orthophosphate (R01714, EC 4.2.3.5). Catalysed by chorismate synthase: aroC (D082_17950).

## Reaction sequence 3
Step 1: Chorismate <=> Prephenate (R01715, EC 5.4.99.5). Catalysed by chorismate mutase: aroH (D082_33670).
Step 2: Prephenate => Phenylpyruvate. Prephenate <=> Phenylpyruvate + H2O + CO2 (R01373, EC 4.2.1.51). Catalysed by prephenate dehydratase: pheA (D082_03900).
Step 3: Phenylpyruvate <=> L-Phenylalanine. L-Phenylalanine + 2-Oxoglutarate <=> Phenylpyruvate + L-Glutamate (R00694, EC 2.6.1.1, 2.6.1.9). Catalysed by aspartate aminotransferase: aspC (D082_32690); histidinol-phosphate aminotransferase: hisC (D082_02800).

## Further reactions
  3-(4-Hydroxyphenyl)pyruvate <=> L-Tyrosine. L-Tyrosine + 2-Oxoglutarate <=> 3-(4-Hydroxyphenyl)pyruvate + L-Glutamate (R00734, EC 2.6.1.1, 2.6.1.9). Catalysed by aspartate aminotransferase: aspC; histidinol-phosphate aminotransferase: hisC.
  L-Arogenate => L-Tyrosine. L-Arogenate + NADP+ <=> L-Tyrosine + CO2 + NADPH + H+ (R00733, EC 1.3.1.78). Catalysed by arogenate dehydrogenase (NADP+): tyrA (D082_12010).
  L-Arogenate => L-Phenylalanine. L-Arogenate <=> L-Phenylalanine + H2O + CO2 (R00691, EC 4.2.1.51). Catalysed by prephenate dehydratase: pheA.
  Indoleglycerol phosphate <=> Indole. Indoleglycerol phosphate <=> Indole + D-Glyceraldehyde 3-phosphate (R02340, EC 4.2.1.20). Catalysed by tryptophan synthase alpha chain: trpA; tryptophan synthase beta chain: trpB.
  Indole => L-Tryptophan. L-Serine + Indole <=> L-Tryptophan + H2O (R00674, EC 4.2.1.20). Catalysed by tryptophan synthase alpha chain: trpA; tryptophan synthase beta chain: trpB.

Name of this pathway: Phenylalanine, tyrosine and tryptophan biosynthesis - Synechocystis sp. PCC 6714
KEGG pathway syj00400
Class: Metabolism > Amino acid metabolism

## Modules complete in this genome
  Tryptophan biosynthesis, chorismate => tryptophan (M00023)
